Organism: Bos taurus
Category: Metabolic

Description:
A triglyceride (TG, triacylglycerol, TAG, or triacylglyceride) is an ester derived from glycerol and three fatty acids. Triglycerides are the main constituents of body fat in humans and other animals, as well as vegetable fat. They are also present in the blood to enable the bidirectional transference of adipose fat and blood glucose from the liver, and are a major component of human skin oils (Wikipedia). De novo biosynthesis of triglycerides is also known as the phosphatidic acid pathway, and it is mainly associated with the liver and adipose tissue. All membrane-localized enzymes are coloured dark green in the image. First, dihydroxyacetone phosphate (or glycerone phosphate) from glycolysis is used by the cytosolic enzyme glycerol-3-phosphate dehydrogenase [NAD(+)] to synthesize sn-glycerol 3-phosphate. Second, the mitochondrial outer membrane enzyme glycerol-3-phosphate acyltransferase esterifies an acyl-group to the sn-1 position of sn-glycerol 3-phosphate to form 1-acyl-sn-glycerol 3-phosphate (lysophosphatidic acid or LPA). The next three steps are localized to the endoplasmic reticulum membrane. The enzyme 1-acyl-sn-glycerol-3-phosphate acyltransferase converts LPA into phosphatidic acid (1,2-diacyl-sn-glycerol 3-phosphate) by esterifying an acyl-group to the sn-2 position of the glycerol backbone. Next, magnesium-dependent phosphatidate phosphatase catalyzes the conversion of phosphatidic acid into diacylglycerol. Last, the enzyme diacylglycerol O-acyltransferase synthesizes triacylglycerol from diacylglycerol and a fatty acyl-CoA.

Proteins:
Glycerol-3-phosphate dehydrogenase [NAD(+)], cytoplasmic (GPD1, Q5EA88); Dihydroxyacetone phosphate acyltransferase (GNPAT, A4IF87); Lipin 1 (LPIN1, E1BPE8); Diacylglycerol O-acyltransferase 1 (DGAT1, Q8MK44); 1-acyl-sn-glycerol-3-phosphate acyltransferase alpha (AGPAT1, Q95JH2)

Metabolites:
Coenzyme A; DG(10:0/i-22:0/0:0); Decanoyl-CoA; Dihydroxyacetone phosphate; Glycerol 3-phosphate; Hydrogen Ion; Isodocosanoyl-CoA; LPA(10:0/0:0); NAD; NADH; PA(10:0/i-22:0); Phosphate; TG(10:0/i-22:0/i-22:0); Water

Steps:
1. NADH + Dihydroxyacetone phosphate + Hydrogen Ion => NAD + Glycerol 3-phosphate; catalyst: Glycerol-3-phosphate dehydrogenase [NAD(+)], cytoplasmic (GPD1)
2. Decanoyl-CoA + Glycerol 3-phosphate => Coenzyme A + LPA(10:0/0:0); catalyst: Dihydroxyacetone phosphate acyltransferase (GNPAT)
3. Transport: LPA(10:0/0:0) [Mitochondrial Outer Membrane] => LPA(10:0/0:0) [Endoplasmic Reticulum Membrane]
4. LPA(10:0/0:0) + Isodocosanoyl-CoA => Coenzyme A + PA(10:0/i-22:0); catalyst: 1-acyl-sn-glycerol-3-phosphate acyltransferase alpha (AGPAT1)
5. Water + PA(10:0/i-22:0) => DG(10:0/i-22:0/0:0) + Phosphate; catalyst: Lipin 1 (LPIN1)
6. Isodocosanoyl-CoA + DG(10:0/i-22:0/0:0) => Coenzyme A + TG(10:0/i-22:0/i-22:0); catalyst: Diacylglycerol O-acyltransferase 1 (DGAT1)

Linked pathways:
Glycolysis via Dihydroxyacetone phosphate

Pathway: De Novo Triacylglycerol Biosynthesis TG(10:0/i-22:0/i-22:0) (SMP0108918, PW109961)